One subsystem of AGORA2 Clostridium botulinum E3 str Alaska E43, a genome-scale metabolic model of Clostridium botulinum E3 str Alaska E43, version 2.01: 3 reactions and 4 genes.

- Choline -> Acetaldehyde + trimethylamine in the cytosol. Choline-TMA lyase (EC 4.3.99.4), no gene assigned.
- NG,NG-Dimethyl-L-arginine + Water <-> L-citrulline + Dimethylamine in the cytosol. NG,NG-Dimethyl-L-arginine dimethylamidohydrolase (EC 3.5.3.18), encoded by CLH_RS12070.
- ATP + Dephospho-CoA + proton <-> Adenine + 2-(5-triphosphoribosyl)-3-dephospho-CoA in the cytosol. triphosphoribosyl-dephospho-CoA synthase, encoded by WP_003372223.1 or CLH_RS02310 or CLH_RS10595.

Genes: CLH_RS12070, WP_003372223.1, CLH_RS02310, CLH_RS10595

Subsystem: Others